Fatty acid degradation - Vibrio parahaemolyticus BB22OP
KEGG pathway vpb00071
Organism: Vibrio parahaemolyticus BB22OP (Prokaryotes > Bacteria > other Gammaproteobacteria > Vibrio)
Derived from the reference map by orthology, which does not show that the pathway is active here.
Class: Metabolism > Lipid metabolism

## beta-Oxidation (module M00087, complete in this genome)
1) Palmitoyl-CoA => trans-Hexadec-2-enoyl-CoA. Palmitoyl-CoA + FAD <=> trans-Hexadec-2-enoyl-CoA + FADH2 (R01279, EC 1.3.99.-). Catalysed by acyl-CoA dehydrogenase: VPBB_2105, VPBB_1154.
2) trans-Hexadec-2-enoyl-CoA <=> (S)-3-Hydroxyhexadecanoyl-CoA. (S)-3-Hydroxyhexadecanoyl-CoA <=> trans-Hexadec-2-enoyl-CoA + H2O (R04738, EC 4.2.1.17). Catalysed by 3-hydroxyacyl-CoA dehydrogenase / enoyl-CoA hydratase / 3-hydroxybutyryl-CoA epimerase: VPBB_2026; 3-hydroxyacyl-CoA dehydrogenase / enoyl-CoA hydratase / 3-hydroxybutyryl-CoA epimerase / enoyl-CoA isomerase: VPBB_0029.
3) (S)-3-Hydroxyhexadecanoyl-CoA <=> 3-Oxopalmitoyl-CoA. (S)-3-Hydroxyhexadecanoyl-CoA + NAD+ <=> 3-Oxopalmitoyl-CoA + NADH + H+ (R04737, EC 1.1.1.35). Catalysed by 3-hydroxyacyl-CoA dehydrogenase / enoyl-CoA hydratase / 3-hydroxybutyryl-CoA epimerase: VPBB_2026; 3-hydroxyacyl-CoA dehydrogenase / enoyl-CoA hydratase / 3-hydroxybutyryl-CoA epimerase / enoyl-CoA isomerase: VPBB_0029.
4) 3-Oxopalmitoyl-CoA <=> Tetradecanoyl-CoA + Acetyl-CoA. Tetradecanoyl-CoA + Acetyl-CoA <=> CoA + 3-Oxopalmitoyl-CoA (R03991, EC 2.3.1.16). Catalysed by acetyl-CoA acyltransferase: VPBB_2027, VPBB_0028.
5) Tetradecanoyl-CoA => trans-Tetradec-2-enoyl-CoA. Tetradecanoyl-CoA + FAD <=> trans-Tetradec-2-enoyl-CoA + FADH2 (R03990, EC 1.3.99.-). Catalysed by acyl-CoA dehydrogenase: VPBB_2105, VPBB_1154.
6) trans-Tetradec-2-enoyl-CoA <=> (S)-3-Hydroxytetradecanoyl-CoA. (S)-3-Hydroxytetradecanoyl-CoA <=> trans-Tetradec-2-enoyl-CoA + H2O (R04740, EC 4.2.1.17). Catalysed by 3-hydroxyacyl-CoA dehydrogenase / enoyl-CoA hydratase / 3-hydroxybutyryl-CoA epimerase: VPBB_2026; 3-hydroxyacyl-CoA dehydrogenase / enoyl-CoA hydratase / 3-hydroxybutyryl-CoA epimerase / enoyl-CoA isomerase: VPBB_0029.
7) (S)-3-Hydroxytetradecanoyl-CoA <=> 3-Oxotetradecanoyl-CoA. (S)-3-Hydroxytetradecanoyl-CoA + NAD+ <=> 3-Oxotetradecanoyl-CoA + NADH (R04739, EC 1.1.1.35). Catalysed by 3-hydroxyacyl-CoA dehydrogenase / enoyl-CoA hydratase / 3-hydroxybutyryl-CoA epimerase: VPBB_2026; 3-hydroxyacyl-CoA dehydrogenase / enoyl-CoA hydratase / 3-hydroxybutyryl-CoA epimerase / enoyl-CoA isomerase: VPBB_0029.
8) 3-Oxotetradecanoyl-CoA <=> Lauroyl-CoA + Acetyl-CoA. Lauroyl-CoA + Acetyl-CoA <=> CoA + 3-Oxotetradecanoyl-CoA (R03858, EC 2.3.1.16). Catalysed by acetyl-CoA acyltransferase: VPBB_2027, VPBB_0028.
9) Lauroyl-CoA => 2-trans-Dodecenoyl-CoA. Lauroyl-CoA + FAD <=> 2-trans-Dodecenoyl-CoA + FADH2 (R03857, EC 1.3.99.-). Catalysed by acyl-CoA dehydrogenase: VPBB_2105, VPBB_1154.
10) 2-trans-Dodecenoyl-CoA <=> (S)-3-Hydroxydodecanoyl-CoA. (S)-3-Hydroxydodecanoyl-CoA <=> 2-trans-Dodecenoyl-CoA + H2O (R04170, EC 4.2.1.17). Catalysed by 3-hydroxyacyl-CoA dehydrogenase / enoyl-CoA hydratase / 3-hydroxybutyryl-CoA epimerase: VPBB_2026; 3-hydroxyacyl-CoA dehydrogenase / enoyl-CoA hydratase / 3-hydroxybutyryl-CoA epimerase / enoyl-CoA isomerase: VPBB_0029.
11) (S)-3-Hydroxydodecanoyl-CoA <=> 3-Oxododecanoyl-CoA. (S)-3-Hydroxydodecanoyl-CoA + NAD+ <=> 3-Oxododecanoyl-CoA + NADH + H+ (R04741, EC 1.1.1.35). Catalysed by 3-hydroxyacyl-CoA dehydrogenase / enoyl-CoA hydratase / 3-hydroxybutyryl-CoA epimerase: VPBB_2026; 3-hydroxyacyl-CoA dehydrogenase / enoyl-CoA hydratase / 3-hydroxybutyryl-CoA epimerase / enoyl-CoA isomerase: VPBB_0029.
12) 3-Oxododecanoyl-CoA <=> Decanoyl-CoA + Acetyl-CoA. Decanoyl-CoA + Acetyl-CoA <=> CoA + 3-Oxododecanoyl-CoA (R04742, EC 2.3.1.16). Catalysed by acetyl-CoA acyltransferase: VPBB_2027, VPBB_0028.
13) Decanoyl-CoA => trans-Dec-2-enoyl-CoA. Decanoyl-CoA + FAD <=> trans-Dec-2-enoyl-CoA + FADH2 (R04754, EC 1.3.99.-). Catalysed by acyl-CoA dehydrogenase: VPBB_2105, VPBB_1154.
14) trans-Dec-2-enoyl-CoA <=> (S)-Hydroxydecanoyl-CoA. (S)-Hydroxydecanoyl-CoA <=> trans-Dec-2-enoyl-CoA + H2O (R04744, EC 4.2.1.17). Catalysed by 3-hydroxyacyl-CoA dehydrogenase / enoyl-CoA hydratase / 3-hydroxybutyryl-CoA epimerase: VPBB_2026; 3-hydroxyacyl-CoA dehydrogenase / enoyl-CoA hydratase / 3-hydroxybutyryl-CoA epimerase / enoyl-CoA isomerase: VPBB_0029.
15) (S)-Hydroxydecanoyl-CoA <=> 3-Oxodecanoyl-CoA. Reaction R04743. No gene is listed for this step.
16) 3-Oxodecanoyl-CoA <=> Octanoyl-CoA + Acetyl-CoA. Octanoyl-CoA + Acetyl-CoA <=> CoA + 3-Oxodecanoyl-CoA (R03778, EC 2.3.1.16). Catalysed by acetyl-CoA acyltransferase: VPBB_2027, VPBB_0028.
17) Octanoyl-CoA => trans-Oct-2-enoyl-CoA. Octanoyl-CoA + FAD <=> trans-Oct-2-enoyl-CoA + FADH2 (R03777, EC 1.3.99.-). Catalysed by acyl-CoA dehydrogenase: VPBB_2105, VPBB_1154.
18) trans-Oct-2-enoyl-CoA <=> (S)-3-Hydroxyoctanoyl-CoA. (S)-3-Hydroxyoctanoyl-CoA <=> trans-Oct-2-enoyl-CoA + H2O (R04746, EC 4.2.1.17). Catalysed by 3-hydroxyacyl-CoA dehydrogenase / enoyl-CoA hydratase / 3-hydroxybutyryl-CoA epimerase: VPBB_2026; 3-hydroxyacyl-CoA dehydrogenase / enoyl-CoA hydratase / 3-hydroxybutyryl-CoA epimerase / enoyl-CoA isomerase: VPBB_0029.
19) (S)-3-Hydroxyoctanoyl-CoA <=> 3-Oxooctanoyl-CoA. (S)-3-Hydroxyoctanoyl-CoA + NAD+ <=> 3-Oxooctanoyl-CoA + NADH + H+ (R04745, EC 1.1.1.35). Catalysed by 3-hydroxyacyl-CoA dehydrogenase / enoyl-CoA hydratase / 3-hydroxybutyryl-CoA epimerase: VPBB_2026; 3-hydroxyacyl-CoA dehydrogenase / enoyl-CoA hydratase / 3-hydroxybutyryl-CoA epimerase / enoyl-CoA isomerase: VPBB_0029.
20) 3-Oxooctanoyl-CoA <=> Hexanoyl-CoA + Acetyl-CoA. Hexanoyl-CoA + Acetyl-CoA <=> CoA + 3-Oxooctanoyl-CoA (R04747, EC 2.3.1.16). Catalysed by acetyl-CoA acyltransferase: VPBB_2027, VPBB_0028.
21) Hexanoyl-CoA => trans-Hex-2-enoyl-CoA. Hexanoyl-CoA + FAD <=> trans-Hex-2-enoyl-CoA + FADH2 (R04751, EC 1.3.99.-). Catalysed by acyl-CoA dehydrogenase: VPBB_2105, VPBB_1154.
22) trans-Hex-2-enoyl-CoA <=> (S)-Hydroxyhexanoyl-CoA. (S)-Hydroxyhexanoyl-CoA <=> trans-Hex-2-enoyl-CoA + H2O (R04749, EC 4.2.1.17). Catalysed by 3-hydroxyacyl-CoA dehydrogenase / enoyl-CoA hydratase / 3-hydroxybutyryl-CoA epimerase: VPBB_2026; 3-hydroxyacyl-CoA dehydrogenase / enoyl-CoA hydratase / 3-hydroxybutyryl-CoA epimerase / enoyl-CoA isomerase: VPBB_0029.
23) (S)-Hydroxyhexanoyl-CoA <=> 3-Oxohexanoyl-CoA. (S)-Hydroxyhexanoyl-CoA + NAD+ <=> 3-Oxohexanoyl-CoA + NADH + H+ (R04748, EC 1.1.1.35). Catalysed by 3-hydroxyacyl-CoA dehydrogenase / enoyl-CoA hydratase / 3-hydroxybutyryl-CoA epimerase: VPBB_2026; 3-hydroxyacyl-CoA dehydrogenase / enoyl-CoA hydratase / 3-hydroxybutyryl-CoA epimerase / enoyl-CoA isomerase: VPBB_0029.
24) 3-Oxohexanoyl-CoA <=> Butanoyl-CoA + Acetyl-CoA. Acetyl-CoA + Butanoyl-CoA <=> CoA + 3-Oxohexanoyl-CoA (R01177, EC 2.3.1.16, 2.3.1.9). Catalysed by acetyl-CoA C-acetyltransferase: VPBB_A1026, VPBB_A0566, VPBB_A1104; acetyl-CoA acyltransferase: VPBB_2027, VPBB_0028.
25) Butanoyl-CoA => Crotonoyl-CoA. Butanoyl-CoA + FAD <=> FADH2 + Crotonoyl-CoA (R01175, EC 1.3.99.-). Catalysed by acyl-CoA dehydrogenase: VPBB_2105, VPBB_1154.
26) Crotonoyl-CoA <=> (S)-3-Hydroxybutanoyl-CoA. (S)-3-Hydroxybutanoyl-CoA <=> Crotonoyl-CoA + H2O (R03026, EC 4.2.1.17). Catalysed by 3-hydroxyacyl-CoA dehydrogenase / enoyl-CoA hydratase / 3-hydroxybutyryl-CoA epimerase: VPBB_2026; 3-hydroxyacyl-CoA dehydrogenase / enoyl-CoA hydratase / 3-hydroxybutyryl-CoA epimerase / enoyl-CoA isomerase: VPBB_0029.
27) (S)-3-Hydroxybutanoyl-CoA <=> Acetoacetyl-CoA. (S)-3-Hydroxybutanoyl-CoA + NAD+ <=> Acetoacetyl-CoA + NADH + H+ (R01975, EC 1.1.1.35). Catalysed by 3-hydroxyacyl-CoA dehydrogenase / enoyl-CoA hydratase / 3-hydroxybutyryl-CoA epimerase: VPBB_2026; 3-hydroxyacyl-CoA dehydrogenase / enoyl-CoA hydratase / 3-hydroxybutyryl-CoA epimerase / enoyl-CoA isomerase: VPBB_0029.
28) Acetoacetyl-CoA <=> Acetyl-CoA. 2 Acetyl-CoA <=> CoA + Acetoacetyl-CoA (R00238, EC 2.3.1.16, 2.3.1.9). Catalysed by acetyl-CoA C-acetyltransferase: VPBB_A1026, VPBB_A0566, VPBB_A1104; acetyl-CoA acyltransferase: VPBB_2027, VPBB_0028.

## Further reactions
- Hexadecanoic acid <=> Palmitoyl-CoA. ATP + Hexadecanoic acid + CoA <=> AMP + Palmitoyl-CoA + Diphosphate (R01280, EC 6.2.1.3). Catalysed by long-chain-fatty-acid---CoA ligase: VPBB_0824, VPBB_A1052, VPBB_1804, VPBB_0359.
- (S)-3-Hydroxybutanoyl-CoA <=> (R)-3-Hydroxybutanoyl-CoA (R03276, EC 5.1.2.3). Catalysed by 3-hydroxyacyl-CoA dehydrogenase / enoyl-CoA hydratase / 3-hydroxybutyryl-CoA epimerase: VPBB_2026; 3-hydroxyacyl-CoA dehydrogenase / enoyl-CoA hydratase / 3-hydroxybutyryl-CoA epimerase / enoyl-CoA isomerase: VPBB_0029.
- cis,cis-3,6-Dodecadienoyl-CoA <=> trans,cis-Lauro-2,6-dienoyl-CoA (R04756, EC 5.3.3.8). Catalysed by 3-hydroxyacyl-CoA dehydrogenase / enoyl-CoA hydratase / 3-hydroxybutyryl-CoA epimerase / enoyl-CoA isomerase: VPBB_0029.
- Primary alcohol <=> Aldehyde. Primary alcohol + NAD+ <=> Aldehyde + NADH + H+ (R00623, EC 1.1.1.1). Catalysed by S-(hydroxymethyl)glutathione dehydrogenase / alcohol dehydrogenase: VPBB_A0064; acetaldehyde dehydrogenase / alcohol dehydrogenase: VPBB_1956; alcohol dehydrogenase: VPBB_A0513.

## Modules complete in this genome
- beta-Oxidation, acyl-CoA synthesis (M00086)
- beta-Oxidation (M00087)
